Valine, leucine, and isoleucine metabolism in Duganella sp. CF402
Subsystem of Duganella_sp_CF402_proteins_newids (pranjan77/syncom_tests), a genome-scale metabolic model of Duganella sp. CF402. It holds 10 reactions and 7 genes.
The model file names no subsystems; reactions are grouped by the subsystem or pathway that their identifiers have in BiGG, VMH, KEGG or MetaCyc, so a group may be only a fragment of its pathway.

- (R)-2,3-Dihydroxy-3-methylbutanoate → 3-Methyl-2-oxobutanoate + H2O in the cytosol. Dihydroxy-acid dehydratase (2,3-dihydroxy-3-methylbutanoate) (EC 4.2.1.9), encoded by Duganella_sp_CF402_Ga0066743_1692 or Duganella_sp_CF402_Ga0066743_1749 or Duganella_sp_CF402_Ga0066743_2713.
- 2-Oxoglutarate + L-Valine ⇌ 3-Methyl-2-oxobutanoate + L-Glutamate in the cytosol. Valine transaminase (EC 2.6.1.42, 2.6.1.6), no gene assigned.
- 3-Methyl-2-oxobutanoate + L-Alanine ⇌ Pyruvate + L-Valine in the cytosol. Valine-pyruvate aminotransferase (EC 2.6.1.66), encoded by Duganella_sp_CF402_Ga0066743_0130 or Duganella_sp_CF402_Ga0066743_1975.
- 2-Oxoglutarate + L-Isoleucine ⇌ (S)-3-Methyl-2-oxopentanoate + L-Glutamate in the cytosol. Isoleucine transaminase (EC 2.6.1.42), no gene assigned.
- H2O + L-Isoleucine + Nicotinamide adenine dinucleotide ⇌ (S)-3-Methyl-2-oxopentanoate + H+ + Nicotinamide adenine dinucleotide - reduced + Ammonium in the cytosol. Valine dehydrogenase, no gene assigned.
- 2-Oxoglutarate + L-Leucine ⇌ 4-Methyl-2-oxopentanoate + L-Glutamate in the cytosol. Leucine transaminase (EC 2.6.1.42, 2.6.1.6, 2.6.1.67), no gene assigned.
- 4-Methyl-2-oxopentanoate + L-Glutamate → 2-Oxoglutarate + L-Leucine in the cytosol. Leucine transaminase (irreversible) (EC 2.6.1.42, 2.6.1.6, 2.6.1.67), encoded by Duganella_sp_CF402_Ga0066743_4056.
- H2O + L-Leucine + Nicotinamide adenine dinucleotide ⇌ 4-Methyl-2-oxopentanoate + H+ + Nicotinamide adenine dinucleotide - reduced + Ammonium in the cytosol. L leucine dehydrogenase (EC 1.4.1.9), no gene assigned.
- (R)-2,3-Dihydroxy-3-methylbutanoate + Nicotinamide adenine dinucleotide phosphate ⇌ (S)-2-Acetolactate + H+ + Nicotinamide adenine dinucleotide phosphate - reduced in the cytosol. Ketol-acid reductoisomerase (2,3-dihydroxy-3-methylbutanoate) (EC 1.1.1.383, 1.1.1.86), encoded by Duganella_sp_CF402_Ga0066743_2131.
- (S)-2-Aceto-2-hydroxybutanoate + H+ + Nicotinamide adenine dinucleotide phosphate - reduced ⇌ (R)-2,3-Dihydroxy-3-methylpentanoate + Nicotinamide adenine dinucleotide phosphate in the cytosol. Ketol-acid reductoisomerase (2-Acetolactate) (EC 1.1.1.86), encoded by Duganella_sp_CF402_Ga0066743_2131.